1280954.3 (emmamglass/ProbioticsAndWomensHealth): Penicillin and cephalosporin biosynthesis
Organism: Hyphomonas polymorpha PS728
5 reactions and 6 genes.
The model file names no subsystems; reactions are grouped by the subsystem or pathway that their identifiers have in BiGG, VMH, KEGG or MetaCyc, so a group may be only a fragment of its pathway.
Gene identifiers with a prefix, such as micb:MicB006_2452, appear to be sequence matches in KEGG and can belong to other species.

1. Cephalosporin-C acetylhdrolase (rxn02196_c), EC 3.1.1.41
   Cephalosporin C + H2O ⇌ Deacetylcephalosporin C + Acetate + H+  (cytosol)
   Genes: micb:MicB006_2452

2. Penicillin amidohydrolase (rxn06112_c), EC 3.5.1.11
   Penam + H2O ⇌ 6-Aminopenicillanate + Carboxylic acid  (cytosol)
   Genes: talb:FTW19_10555

3. rxn02896 (rxn02896_c), EC 5.1.1.17
   Isopenicillin N ⇌ Penicillin N  (cytosol)
   Genes: sya:A6768_11635 or cmb:CSW64_14150

4. (7R)-7-(4-carboxybutanamido)cephalosporanate amidohydrolase (rxn05112_c), EC 3.5.1.93
   7-Glutarylaminocephalosporanate + H2O ⇌ 7-ACA + Glutarate  (cytosol)
   Genes: ag:AAF64242

5. cephalosporin C:oxygen oxidoreductase (deaminating) (rxn05110_c), EC 1.4.3.3
   H2O + O2 + Cephalosporin C → 7-(5-Carboxyl-5-oxopentanyl)aminocephalosporinate + NH3 + H2O2  (cytosol)
   Genes: hne:HNE_1940

Genes: micb:MicB006_2452, talb:FTW19_10555, sya:A6768_11635, cmb:CSW64_14150, ag:AAF64242, hne:HNE_1940